Terpenoid backbone biosynthesis in Planococcus faecalis
Subsystem of 1598147.0 (lanl/friendlyNets), a genome-scale metabolic model of Planococcus faecalis. It holds 12 reactions and 9 genes.
The model file names no subsystems; reactions are grouped by the subsystem or pathway that their identifiers have in BiGG, VMH, KEGG or MetaCyc, so a group may be only a fragment of its pathway.

1. 1-Deoxy-D-xylulose-5-phosphate isomeroreductase (rxn03958_c0), EC 1.1.1.267
   2-C-methyl-D-erythritol4-phosphate + NADP ⇌ 1-deoxy-D-xylulose5-phosphate + NADPH + H+  (cytosol)
   Genes: WP_071153809.1

2. CTP: 2-C-Methyl-D-erythritol 4-phosphate cytidylyltransferase (rxn03907_c0), EC 2.7.7.60
   CTP + 2-C-methyl-D-erythritol4-phosphate → PPi + 4--cytidine5-diphospho-2-C-methyl-D-erythritol  (cytosol)
   Genes: WP_058386755.1

3. ATP:4-(Cytidine 5'-diphospho)-2-C-methyl-D-erythritol 2-phosphotransferase (rxn03908_c0), EC 2.7.1.148
   4--cytidine5-diphospho-2-C-methyl-D-erythritol + ATP → ADP + H+ + 2-phospho-4--cytidine5-diphospho-2-C-methyl-D-erythritol  (cytosol)
   Genes: WP_078079997.1

4. 2-Phospho-4-(cytidine 5'-diphospho)-2-C-methyl-D-erythritol CMP-lyase (cyclizing) (rxn03910_c0), EC 4.6.1.12
   2-phospho-4--cytidine5-diphospho-2-C-methyl-D-erythritol ⇌ 2-C-methyl-D-erythritol2-4-cyclodiphosphate + CMP  (cytosol)
   Genes: WP_058386754.1

5. (E)-4-hydroxy-3-methylbut-2-en-1-yl-diphosphate:oxidized ferredoxinoxidoreductase (hydrating) (rxn14070_c0), EC 1.17.7.1
   2 H+ + 2-C-methyl-D-erythritol2-4-cyclodiphosphate + 2 Reducedferredoxin → H2O + 1-Hydroxy-2-methyl-2-butenyl 4-diphosphate + 2 Oxidizedferredoxin  (cytosol)

6. 1-hydroxy-2-methyl-2-(E)-butenyl 4-diphosphate reductase (dmpp) (rxn08352_c0), EC 1.17.1.2
   1-Hydroxy-2-methyl-2-butenyl 4-diphosphate + NADH + H+ → H2O + NAD + DMAPP  (cytosol)
   Genes: WP_078080347.1

7. Isopentenyl-diphosphate delta3-delta2-isomerase (rxn00830_c0), EC 5.3.3.2
   Isopentenyldiphosphate ⇌ DMAPP  (cytosol)
   Genes: WP_071154488.1

8. Dimethylallyl-diphosphate:isopentenyl-diphosphate (rxn01213_c0), EC 2.5.1.1
   Isopentenyldiphosphate + DMAPP → PPi + H+ + Geranyldiphosphate  (cytosol)

9. Geranyl-diphosphate:isopentenyl-diphosphate geranyltrans-transferase (rxn01466_c0), EC 2.5.1.10
   Geranyldiphosphate + Isopentenyldiphosphate → PPi + H+ + Farnesyldiphosphate  (cytosol)
   Genes: WP_071154010.1

10. (2E,6E)-farnesyl-diphosphate:isopentenyl-diphosphate farnesyltranstransferase (adding 4 isopentenyl units) (rxn16108_c0), EC 2.5.1.30
   4 Isopentenyldiphosphate + Farnesyldiphosphate → 4 PPi + 4 H+ + all-trans-Heptaprenyl diphosphate  (cytosol)
   Genes: WP_058385040.1 or WP_058385038.1

11. isopentenyl-diphosphate:NAD(P)+ oxidoreductase (rxn04113_c0), EC 1.17.1.2
   NADPH + H+ + 1-Hydroxy-2-methyl-2-butenyl 4-diphosphate → H2O + NADP + Isopentenyldiphosphate  (cytosol)
   Genes: WP_078080347.1

12. (2E,6E)-farnesyl-diphosphate:isopentenyl-diphosphate cistransferase (adding 8 isopentenyl units) (rxn04308_c0), EC 2.5.1.31
   7 Isopentenyldiphosphate + trans,trans,cis-Geranylgeranyl diphosphate → 7 PPi + 7 H+ + Bactoprenyl diphosphate  (cytosol)